RNA polymerase - Chlamydia trachomatis L1/1322/p2
KEGG pathway ctrp03020
Organism: Chlamydia trachomatis L1/1322/p2 (Prokaryotes > Bacteria > Chlamydiota > Chlamydia)
Derived from the reference map by orthology, which does not show that the pathway is active here.
Class: Genetic Information Processing > Transcription

## Genes
* L11322_00321: DNA-directed RNA polymerase subunit beta [K03043; EC 2.7.7.6]
* L11322_00320: DNA-directed RNA polymerase subunit beta' [K03046; EC 2.7.7.6]
* L11322_00534: DNA-directed RNA polymerase subunit alpha [K03040; EC 2.7.7.6]
